Polyprenyl Metabolism in an organism or community that the file does not name
Subsystem of P2_C10 (Mvgnu/glyclact), a genome-scale metabolic model of an organism or community that the file does not name. It holds 8 reactions and 3 genes.
The model file names no subsystems; reactions are grouped by the subsystem or pathway that their identifiers have in BiGG, VMH, KEGG or MetaCyc, so a group may be only a fragment of its pathway.

reaction | equation | compartment | EC | gene rule | PMID
HMEDS | 2-C-methyl-D-erythritol 2,4-cyclodiphosphate + 2 Reduced ferredoxin → 2 Oxidized ferredoxin + H2O + Hmbpp c | cytosol | - | JGCNIGKH_01859 | -
HMEDR | 2 H+ + Hmbpp c + NADH → H2O + Isopentenyl diphosphate + NAD+ | cytosol | - | JGCNIGKH_03218 | -
DCPDPS | Farnesyl diphosphate + 7 Isopentenyl diphosphate → (E,E,E,E,E,E,E,Z,Z) Decaprenyl diphosphate + 7 Diphosphate | cytosol | - | - | -
UDPDPS2 | (E,E,E,E,E,E,E,Z,Z) Decaprenyl diphosphate + Isopentenyl diphosphate + H+ → Diphosphate + Undecaprenyl diphosphate | cytosol | - | JGCNIGKH_01283 | -
DPPS: Decaprenyl synthase | Farnesyl diphosphate + 7 Isopentenyl diphosphate → All trans Decaprenyl diphosphate + 7 Diphosphate | cytosol | 2.5.1.91 | - | -
UDPDPS: Undecaprenyl-diphosphate synthase | All trans Decaprenyl diphosphate + Isopentenyl diphosphate + H+ → Diphosphate + Undecaprenyl diphosphate | cytosol | - | JGCNIGKH_01283 | -
IPDPUDCT | Geranylgeranyl diphosphate + 7 Isopentenyl diphosphate + H+ → 7 Diphosphate + Undecaprenyl diphosphate | cytosol | - | JGCNIGKH_01283 | -
MECDPDH: 2C-methyl-D-erythritol 2,4 cyclodiphosphate dehydratase | 2-C-methyl-D-erythritol 2,4-cyclodiphosphate + H+ → 1-hydroxy-2-methyl-2-(E)-butenyl 4-diphosphate + H2O | cytosol | - | - | -